Pyruvate metabolism in Spiroplasma taiwanense CT-1
Subsystem of KBase model GCF_000439435.1, a genome-scale metabolic model of Spiroplasma taiwanense CT-1. It holds 3 reactions and 1 gene.
The model file names no subsystems; reactions are grouped by the subsystem or pathway that their identifiers have in BiGG, VMH, KEGG or MetaCyc, so a group may be only a fragment of its pathway.

reaction | equation | compartment | EC | gene rule | PMID
rxn00145_c0: (S)-Lactate:ferricytochrome-c 2-oxidoreductase | 2 Cytochrome c3+ + L-Lactate ⇌ Pyruvate + 2 H+ + 2 Cytochrome c2+ | cytosol | 1.1.2.3 | STAIW_RS04885 | -
rxn00935_c0: (S)-Malate:(acceptor) oxidoreductase | FAD + H+ + L-Malate → Oxaloacetate + FADH2 | cytosol | 1.1.5.4 | - | -
rxn00251_c0: phosphate:oxaloacetate carboxy-lyase (adding phosphate;phosphoenolpyruvate-forming) | H2O + CO2 + Phosphoenolpyruvate → Phosphate + Oxaloacetate + H+ | cytosol | 4.1.1.31 | - | -